Pathway: Biosynthesis of amino acids - Clavibacter capsici
KEGG pathway ccap01230
Organism: Clavibacter capsici (Prokaryotes > Bacteria > Actinomycetota > Clavibacter)
The steps and any description are KEGG's general ones. This genome's genes are matched to them by orthology.
Class: Pathway map

This map presents a modular architecture of the biosynthesis pathways of twenty amino acids, which may be viewed as consisting of the core part and its extensions. The core part is the KEGG module for conversion of three-carbon compounds from glyceraldehyde-3P to pyruvate, together with the pathways around serine and glycine. This KEGG module is the most conserved one in the KEGG MODULE database and is found in almost all the completely sequenced genomes. The extensions are the pathways containing the reaction modules RM001, RM033, RM032, and RM002 for biosynthesis of branched-chain amino acids (left) and basic amino acids (bottom), and the pathways for biosynthesis of histidine and aromatic amino acids (top right). It is interesting to note that the so-called essential amino acids that cannot be synthesized in human and other organisms generally appear in these extensions. Furthermore, the bottom extension of basic amino acids appears to be most divergent containing multiple pathways for lysine biosynthesis and multiple gene sets for arginine biosynthesis.

Valine/isoleucine biosynthesis, pyruvate => valine / 2-oxobutanoate => isoleucine (module M00019, complete in this genome):
1. Pyruvate => (S)-2-Acetolactate. (S)-2-Acetolactate + CO2 <=> 2 Pyruvate (R00226, EC 2.2.1.6). Catalysed by acetolactate synthase I/II/III large subunit: AES38_05040; acetolactate synthase I/III small subunit: AES38_05045.
2. (S)-2-Acetolactate <=> 3-Hydroxy-3-methyl-2-oxobutanoic acid (R05071, EC 1.1.1.86). Catalysed by ketol-acid reductoisomerase: AES38_05050.
3. 3-Hydroxy-3-methyl-2-oxobutanoic acid => (R)-2,3-Dihydroxy-3-methylbutanoate. (R)-2,3-Dihydroxy-3-methylbutanoate + NADP+ <=> 3-Hydroxy-3-methyl-2-oxobutanoic acid + NADPH + H+ (R04440, EC 1.1.1.86). Catalysed by ketol-acid reductoisomerase: AES38_05050.
Alternative to steps 2-3: (S)-2-Acetolactate => (R)-2,3-Dihydroxy-3-methylbutanoate. (R)-2,3-Dihydroxy-3-methylbutanoate + NADP+ <=> (S)-2-Acetolactate + NADPH + H+ (R04439, EC 1.1.1.86). Catalysed by ketol-acid reductoisomerase: AES38_05050.
4. (R)-2,3-Dihydroxy-3-methylbutanoate => 3-Methyl-2-oxobutanoic acid. (R)-2,3-Dihydroxy-3-methylbutanoate <=> 3-Methyl-2-oxobutanoic acid + H2O (R04441, EC 4.2.1.9). Catalysed by dihydroxy-acid dehydratase: AES38_05035.
5. 3-Methyl-2-oxobutanoic acid <=> L-Valine. L-Valine + 2-Oxoglutarate <=> 3-Methyl-2-oxobutanoic acid + L-Glutamate (R01214, EC 2.6.1.42). Catalysed by branched-chain amino acid aminotransferase: AES38_05095.
6. New starting compound: 2-Oxobutanoate => (S)-2-Aceto-2-hydroxybutanoate. Pyruvate + 2-Oxobutanoate <=> (S)-2-Aceto-2-hydroxybutanoate + CO2 (R08648, EC 2.2.1.6). Catalysed by acetolactate synthase I/II/III large subunit: AES38_05040; acetolactate synthase I/III small subunit: AES38_05045.
7. (S)-2-Aceto-2-hydroxybutanoate <=> (R)-3-Hydroxy-3-methyl-2-oxopentanoate (R05069, EC 1.1.1.86). Catalysed by ketol-acid reductoisomerase: AES38_05050.
8. (R)-3-Hydroxy-3-methyl-2-oxopentanoate => (R)-2,3-Dihydroxy-3-methylpentanoate. (R)-2,3-Dihydroxy-3-methylpentanoate + NADP+ <=> (R)-3-Hydroxy-3-methyl-2-oxopentanoate + NADPH + H+ (R05068, EC 1.1.1.86). Catalysed by ketol-acid reductoisomerase: AES38_05050.
9. (R)-2,3-Dihydroxy-3-methylpentanoate => (S)-3-Methyl-2-oxopentanoic acid. (R)-2,3-Dihydroxy-3-methylpentanoate <=> (S)-3-Methyl-2-oxopentanoic acid + H2O (R05070, EC 4.2.1.9). Catalysed by dihydroxy-acid dehydratase: AES38_05035.
10. (S)-3-Methyl-2-oxopentanoic acid <=> L-Isoleucine. L-Isoleucine + 2-Oxoglutarate <=> (S)-3-Methyl-2-oxopentanoic acid + L-Glutamate (R02199, EC 2.6.1.42). Catalysed by branched-chain amino acid aminotransferase: AES38_05095.

Lysine biosynthesis, succinyl-DAP pathway, aspartate => lysine (module M00016, complete in this genome):
1. L-Aspartate => 4-Phospho-L-aspartate. ATP + L-Aspartate <=> ADP + 4-Phospho-L-aspartate (R00480, EC 2.7.2.4). Catalysed by aspartate kinase: AES38_04060.
2. 4-Phospho-L-aspartate => L-Aspartate 4-semialdehyde. L-Aspartate 4-semialdehyde + Orthophosphate + NADP+ <=> 4-Phospho-L-aspartate + NADPH + H+ (R02291, EC 1.2.1.11). Catalysed by aspartate-semialdehyde dehydrogenase: AES38_04065.
3. L-Aspartate 4-semialdehyde => (2S,4S)-4-Hydroxy-2,3,4,5-tetrahydrodipicolinate. L-Aspartate 4-semialdehyde + Pyruvate <=> (2S,4S)-4-Hydroxy-2,3,4,5-tetrahydrodipicolinate + H2O (R10147, EC 4.3.3.7). Catalysed by 4-hydroxy-tetrahydrodipicolinate synthase: AES38_09910.
4. (2S,4S)-4-Hydroxy-2,3,4,5-tetrahydrodipicolinate => 2,3,4,5-Tetrahydrodipicolinate. 2,3,4,5-Tetrahydrodipicolinate + NAD+ + H2O <=> (2S,4S)-4-Hydroxy-2,3,4,5-tetrahydrodipicolinate + NADH + H+ (R04198, EC 1.17.1.8). Catalysed by 4-hydroxy-tetrahydrodipicolinate reductase: AES38_09930. Alternatively: 2,3,4,5-Tetrahydrodipicolinate + NADP+ + H2O <=> (2S,4S)-4-Hydroxy-2,3,4,5-tetrahydrodipicolinate + NADPH + H+ (R04199, EC 1.17.1.8). Catalysed by 4-hydroxy-tetrahydrodipicolinate reductase: AES38_09930.
5. 2,3,4,5-Tetrahydrodipicolinate => N-Succinyl-2-L-amino-6-oxoheptanedioate. Succinyl-CoA + 2,3,4,5-Tetrahydrodipicolinate + H2O <=> CoA + N-Succinyl-2-L-amino-6-oxoheptanedioate (R04365, EC 2.3.1.117). Catalysed by 2,3,4,5-tetrahydropyridine-2,6-dicarboxylate N-succinyltransferase: AES38_05475.
6. N-Succinyl-2-L-amino-6-oxoheptanedioate => N-Succinyl-LL-2,6-diaminoheptanedioate. N-Succinyl-LL-2,6-diaminoheptanedioate + 2-Oxoglutarate <=> N-Succinyl-2-L-amino-6-oxoheptanedioate + L-Glutamate (R04475, EC 2.6.1.17). Catalysed by acetylornithine/N-succinyldiaminopimelate aminotransferase: AES38_09725; N-succinyldiaminopimelate aminotransferase: AES38_05985.
7. N-Succinyl-LL-2,6-diaminoheptanedioate => LL-2,6-Diaminoheptanedioate. N-Succinyl-LL-2,6-diaminoheptanedioate + H2O <=> Succinate + LL-2,6-Diaminoheptanedioate (R02734, EC 3.5.1.18). Catalysed by succinyl-diaminopimelate desuccinylase: AES38_05480, AES38_06720.
8. LL-2,6-Diaminoheptanedioate <=> meso-2,6-Diaminoheptanedioate (R02735, EC 5.1.1.7). Catalysed by diaminopimelate epimerase: AES38_09840.
9. meso-2,6-Diaminoheptanedioate => L-Lysine. meso-2,6-Diaminoheptanedioate <=> L-Lysine + CO2 (R00451, EC 4.1.1.20). Catalysed by diaminopimelate decarboxylase: AES38_05350.

Methionine biosynthesis, aspartate => homoserine => methionine (module M00017, complete in this genome):
1. L-Aspartate => 4-Phospho-L-aspartate. Reaction R00480 (AES38_04060), as in step 1 of module M00016.
2. 4-Phospho-L-aspartate => L-Aspartate 4-semialdehyde. Reaction R02291 (AES38_04065), as in step 2 of module M00016.
3. L-Aspartate 4-semialdehyde => L-Homoserine. L-Homoserine + NAD+ <=> L-Aspartate 4-semialdehyde + NADH + H+ (R01773, EC 1.1.1.3). Catalysed by homoserine dehydrogenase: AES38_05355. Alternatively: L-Homoserine + NADP+ <=> L-Aspartate 4-semialdehyde + NADPH + H+ (R01775, EC 1.1.1.3). Catalysed by homoserine dehydrogenase: AES38_05355.
4. L-Homoserine => O-Succinyl-L-homoserine. Succinyl-CoA + L-Homoserine <=> CoA + O-Succinyl-L-homoserine (R01777, EC 2.3.1.46). Catalysed by homoserine O-acetyltransferase/O-succinyltransferase: AES38_06295.
5. O-Succinyl-L-homoserine => L-Cystathionine. O-Succinyl-L-homoserine + L-Cysteine <=> L-Cystathionine + Succinate (R03260, EC 2.5.1.48). Catalysed by cystathionine gamma-synthase: AES38_03915.
6. From the product of step 3: L-Homoserine => O-Phospho-L-homoserine. ATP + L-Homoserine <=> ADP + O-Phospho-L-homoserine (R01771, EC 2.7.1.39). Catalysed by homoserine kinase: AES38_05365.
7. O-Phospho-L-homoserine => L-Cystathionine. Reaction R13363. No gene is listed for this step.
8. L-Cystathionine => L-Homocysteine. L-Cystathionine + H2O <=> L-Homocysteine + Ammonia + Pyruvate (R01286, EC 4.4.1.13). Catalysed by cysteine-S-conjugate beta-lyase: AES38_03305.
9. L-Homocysteine => L-Methionine. 5-Methyltetrahydropteroyltri-L-glutamate + L-Homocysteine <=> Tetrahydropteroyltri-L-glutamate + L-Methionine (R04405, EC 2.1.1.14). Catalysed by 5-methyltetrahydropteroyltriglutamate--homocysteine methyltransferase: AES38_10005.

Histidine biosynthesis, PRPP => histidine (module M00026, complete in this genome):
1. 5-Phospho-alpha-D-ribose 1-diphosphate => 1-(5-Phospho-D-ribosyl)-ATP. 1-(5-Phospho-D-ribosyl)-ATP + Diphosphate <=> ATP + 5-Phospho-alpha-D-ribose 1-diphosphate (R01071, EC 2.4.2.17). Catalysed by ATP phosphoribosyltransferase: AES38_08575.
2. 1-(5-Phospho-D-ribosyl)-ATP => Phosphoribosyl-AMP. 1-(5-Phospho-D-ribosyl)-ATP + H2O <=> Phosphoribosyl-AMP + Diphosphate (R04035, EC 3.6.1.31). Catalysed by phosphoribosyl-ATP pyrophosphohydrolase: hisE (AES38_08580).
3. Phosphoribosyl-AMP => 5-(5-Phospho-D-ribosylaminoformimino)-1-(5-phosphoribosyl)-imidazole-4-carboxamide. Phosphoribosyl-AMP + H2O <=> 5-(5-Phospho-D-ribosylaminoformimino)-1-(5-phosphoribosyl)-imidazole-4-carboxamide (R04037, EC 3.5.4.19). Catalysed by phosphoribosyl-AMP cyclohydrolase: AES38_08565.
4. 5-(5-Phospho-D-ribosylaminoformimino)-1-(5-phosphoribosyl)-imidazole-4-carboxamide <=> N-(5'-Phospho-D-1'-ribulosylformimino)-5-amino-1-(5''-phospho-D-ribosyl)-4-imidazolecarboxamide (R04640, EC 5.3.1.16). Catalysed by phosphoribosyl isomerase A: AES38_09805.
5. N-(5'-Phospho-D-1'-ribulosylformimino)-5-amino-1-(5''-phospho-D-ribosyl)-4-imidazolecarboxamide => D-erythro-1-(Imidazol-4-yl)glycerol 3-phosphate. N-(5'-Phospho-D-1'-ribulosylformimino)-5-amino-1-(5''-phospho-D-ribosyl)-4-imidazolecarboxamide + L-Glutamine <=> D-erythro-1-(Imidazol-4-yl)glycerol 3-phosphate + 1-(5'-Phosphoribosyl)-5-amino-4-imidazolecarboxamide + L-Glutamate (R04558, EC 4.3.2.10). Catalysed by imidazole glycerol-phosphate synthase subunit HisF: AES38_08570; imidazole glycerol-phosphate synthase subunit HisH: AES38_09810.
6. D-erythro-1-(Imidazol-4-yl)glycerol 3-phosphate => 3-(Imidazol-4-yl)-2-oxopropyl phosphate. D-erythro-1-(Imidazol-4-yl)glycerol 3-phosphate <=> 3-(Imidazol-4-yl)-2-oxopropyl phosphate + H2O (R03457, EC 4.2.1.19). Catalysed by imidazoleglycerol-phosphate dehydratase: AES38_09815.
7. 3-(Imidazol-4-yl)-2-oxopropyl phosphate => L-Histidinol phosphate. L-Histidinol phosphate + 2-Oxoglutarate <=> 3-(Imidazol-4-yl)-2-oxopropyl phosphate + L-Glutamate (R03243, EC 2.6.1.9). Catalysed by histidinol-phosphate aminotransferase: AES38_07190, AES38_14365.
8. L-Histidinol phosphate => L-Histidinol. L-Histidinol phosphate + H2O <=> L-Histidinol + Orthophosphate (R03013, EC 3.1.3.15). Catalysed by histidinol-phosphatase: AES38_06200.
9. L-Histidinol => L-Histidinal. L-Histidinol + NAD+ <=> L-Histidinal + NADH + H+ (R03012, EC 1.1.1.23). Catalysed by histidinol dehydrogenase: AES38_08990.
10. L-Histidinal => L-Histidine. L-Histidinal + H2O + NAD+ <=> L-Histidine + NADH + H+ (R01163, EC 1.1.1.23). Catalysed by histidinol dehydrogenase: AES38_08990.

Glycolysis, core module involving three-carbon compounds (module M00002, complete in this genome):
1. Glycerone phosphate <=> D-Glyceraldehyde 3-phosphate. D-Glyceraldehyde 3-phosphate <=> Glycerone phosphate (R01015, EC 5.3.1.1). Catalysed by triosephosphate isomerase (TIM): AES38_03465, AES38_08430.
2. D-Glyceraldehyde 3-phosphate <=> 3-Phospho-D-glyceroyl phosphate. D-Glyceraldehyde 3-phosphate + Orthophosphate + NAD+ <=> 3-Phospho-D-glyceroyl phosphate + NADH + H+ (R01061, EC 1.2.1.12). Catalysed by glyceraldehyde 3-phosphate dehydrogenase (phosphorylating): AES38_08440.
3. 3-Phospho-D-glyceroyl phosphate <=> 3-Phospho-D-glycerate. ATP + 3-Phospho-D-glycerate <=> ADP + 3-Phospho-D-glyceroyl phosphate (R01512, EC 2.7.2.3). Catalysed by phosphoglycerate kinase: pgk (AES38_08435).
4. 3-Phospho-D-glycerate <=> 2-Phospho-D-glycerate. 2-Phospho-D-glycerate <=> 3-Phospho-D-glycerate (R01518, EC 5.4.2.11). Catalysed by 2,3-bisphosphoglycerate-dependent phosphoglycerate mutase: AES38_12030; 2,3-bisphosphoglycerate-dependent phosphoglycerate mutase: AES38_08275, AES38_13185.
5. 2-Phospho-D-glycerate <=> Phosphoenolpyruvate. 2-Phospho-D-glycerate <=> Phosphoenolpyruvate + H2O (R00658, EC 4.2.1.11). Catalysed by enolase 1/2/3: eno (AES38_11040).
6. Phosphoenolpyruvate => Pyruvate. ATP + Pyruvate <=> ADP + Phosphoenolpyruvate (R00200, EC 2.7.1.40). Catalysed by pyruvate kinase: AES38_08515.

Ornithine biosynthesis, glutamate => ornithine (module M00028, complete in this genome):
1. L-Glutamate => N-Acetyl-L-glutamate. Acetyl-CoA + L-Glutamate <=> CoA + N-Acetyl-L-glutamate (R00259, EC 2.3.1.1). Catalysed by amino-acid N-acetyltransferase: AES38_13420; glutamate N-acetyltransferase / amino-acid N-acetyltransferase: AES38_09735; N-acetylglutamate synthase: AES38_01245.
2. N-Acetyl-L-glutamate => N-Acetyl-L-glutamate 5-phosphate. ATP + N-Acetyl-L-glutamate <=> ADP + N-Acetyl-L-glutamate 5-phosphate (R02649, EC 2.7.2.8). Catalysed by acetylglutamate kinase: AES38_09730.
3. N-Acetyl-L-glutamate 5-phosphate => N-Acetyl-L-glutamate 5-semialdehyde. N-Acetyl-L-glutamate 5-semialdehyde + Orthophosphate + NADP+ <=> N-Acetyl-L-glutamate 5-phosphate + NADPH + H+ (R03443, EC 1.2.1.38). Catalysed by N-acetyl-gamma-glutamyl-phosphate reductase: AES38_09740.
4. N-Acetyl-L-glutamate 5-semialdehyde => N-Acetylornithine. N-Acetylornithine + 2-Oxoglutarate <=> N-Acetyl-L-glutamate 5-semialdehyde + L-Glutamate (R02283, EC 2.6.1.11). Catalysed by acetylornithine/N-succinyldiaminopimelate aminotransferase: AES38_09725.
5. N-Acetylornithine => L-Ornithine. N-Acetylornithine + L-Glutamate <=> L-Ornithine + N-Acetyl-L-glutamate (R02282, EC 2.3.1.35). Catalysed by glutamate N-acetyltransferase / amino-acid N-acetyltransferase: AES38_09735.

Pentose phosphate pathway, non-oxidative phase, fructose-6P => ribose-5P (module M00007, complete in this genome):
1. D-Fructose 6-phosphate + D-Glyceraldehyde 3-phosphate <=> D-Erythrose 4-phosphate + D-Xylulose 5-phosphate (R01067, EC 2.2.1.1). Catalysed by transketolase: AES38_08390.
2. D-Erythrose 4-phosphate + D-Fructose 6-phosphate <=> Sedoheptulose 7-phosphate + D-Glyceraldehyde 3-phosphate. Sedoheptulose 7-phosphate + D-Glyceraldehyde 3-phosphate <=> D-Erythrose 4-phosphate + D-Fructose 6-phosphate (R08575, EC 2.2.1.2). Catalysed by transaldolase: AES38_08395.
3. Sedoheptulose 7-phosphate + D-Glyceraldehyde 3-phosphate <=> D-Ribose 5-phosphate + D-Xylulose 5-phosphate (R01641, EC 2.2.1.1). Catalysed by transketolase: AES38_08390.
4. D-Xylulose 5-phosphate <=> D-Ribulose 5-phosphate. D-Ribulose 5-phosphate <=> D-Xylulose 5-phosphate (R01529, EC 5.1.3.1). Catalysed by ribulose-phosphate 3-epimerase: AES38_08590.
5. D-Ribulose 5-phosphate <=> D-Ribose 5-phosphate. D-Ribose 5-phosphate <=> D-Ribulose 5-phosphate (R01056, EC 5.3.1.6). Catalysed by ribose 5-phosphate isomerase B: AES38_03470, AES38_06925.

Formaldehyde assimilation, ribulose monophosphate pathway (module M00345, complete in this genome):
1. D-Ribulose 5-phosphate + Formaldehyde <=> D-arabino-Hex-3-ulose 6-phosphate (R05338, EC 4.1.2.43). Catalysed by 3-hexulose-6-phosphate synthase: AES38_05195.
2. D-arabino-Hex-3-ulose 6-phosphate <=> D-Fructose 6-phosphate (R05339, EC 5.3.1.27). Catalysed by 6-phospho-3-hexuloisomerase: AES38_05200.
3. D-Fructose 6-phosphate <=> D-Fructose 1,6-bisphosphate. ATP + D-Fructose 6-phosphate <=> ADP + D-Fructose 1,6-bisphosphate (R00756, EC 2.7.1.11). Catalysed by ATP-dependent phosphofructokinase / diphosphate-dependent phosphofructokinase: AES38_02470.
4. D-Fructose 1,6-bisphosphate <=> D-Glyceraldehyde 3-phosphate. D-Fructose 1,6-bisphosphate <=> Glycerone phosphate + D-Glyceraldehyde 3-phosphate (R01068, EC 4.1.2.13). Catalysed by fructose-bisphosphate aldolase, class II: AES38_10845.

Serine biosynthesis, glycerate-3P => serine (module M00020, complete in this genome):
1. 3-Phospho-D-glycerate <=> 3-Phosphonooxypyruvate. 3-Phospho-D-glycerate + NAD+ <=> 3-Phosphonooxypyruvate + NADH + H+ (R01513, EC 1.1.1.95). Catalysed by D-3-phosphoglycerate dehydrogenase / 2-oxoglutarate reductase: AES38_05070.
2. 3-Phosphonooxypyruvate <=> O-Phospho-L-serine. O-Phospho-L-serine + 2-Oxoglutarate <=> 3-Phosphonooxypyruvate + L-Glutamate (R04173, EC 2.6.1.52). Catalysed by phosphoserine aminotransferase: AES38_11895.
3. O-Phospho-L-serine => L-Serine. O-Phospho-L-serine + H2O <=> L-Serine + Orthophosphate (R00582, EC 3.1.3.3). Catalysed by phosphoserine phosphatase: AES38_08320.

Citrate cycle, first carbon oxidation, oxaloacetate => 2-oxoglutarate (module M00010, complete in this genome):
1. Oxaloacetate + Acetyl-CoA => Citrate. Citrate + CoA <=> Acetyl-CoA + H2O + Oxaloacetate (R00351, EC 2.3.3.1, 2.3.3.5). Catalysed by citrate synthase: AES38_10605; 2-methylcitrate synthase: AES38_11490.
2. Citrate => Isocitrate. Citrate <=> cis-Aconitate + H2O (R01325, EC 4.2.1.3). Catalysed by aconitate hydratase A / 2-methylisocitrate dehydratase: acnA (AES38_07995). Then: Isocitrate <=> cis-Aconitate + H2O (R01900, EC 4.2.1.3). Catalysed by aconitate hydratase A / 2-methylisocitrate dehydratase: acnA. Alternatively: Citrate <=> Isocitrate (R01324, EC 4.2.1.3). Catalysed by aconitate hydratase A / 2-methylisocitrate dehydratase: acnA.
3. Isocitrate => 2-Oxoglutarate. Isocitrate + NADP+ <=> Oxalosuccinate + NADPH + H+ (R01899, EC 1.1.1.42). Catalysed by isocitrate dehydrogenase: AES38_12235. Then: Oxalosuccinate <=> 2-Oxoglutarate + CO2 (R00268, EC 1.1.1.42). Catalysed by isocitrate dehydrogenase: AES38_12235. Alternatively: Isocitrate + NADP+ <=> 2-Oxoglutarate + CO2 + NADPH + H+ (R00267, EC 1.1.1.42). Catalysed by isocitrate dehydrogenase: AES38_12235.

Proline biosynthesis, glutamate => proline (module M00015, complete in this genome):
1. L-Glutamate => L-Glutamyl 5-phosphate. ATP + L-Glutamate <=> ADP + L-Glutamyl 5-phosphate (R00239, EC 2.7.2.11). Catalysed by glutamate 5-kinase: AES38_07100.
2. L-Glutamyl 5-phosphate => L-Glutamate 5-semialdehyde. L-Glutamate 5-semialdehyde + Orthophosphate + NADP+ <=> L-Glutamyl 5-phosphate + NADPH + H+ (R03313, EC 1.2.1.41). Catalysed by glutamate-5-semialdehyde dehydrogenase: AES38_07105.
3. L-Glutamate 5-semialdehyde => (S)-1-Pyrroline-5-carboxylate. L-Glutamate 5-semialdehyde <=> (S)-1-Pyrroline-5-carboxylate + H2O (R03314). Non-enzymatic.
4. (S)-1-Pyrroline-5-carboxylate => L-Proline. L-Proline + NADP+ <=> (S)-1-Pyrroline-5-carboxylate + NADPH + H+ (R01251, EC 1.5.1.2). Catalysed by pyrroline-5-carboxylate reductase: AES38_02190.

Arginine biosynthesis, ornithine => arginine (module M00844, complete in this genome):
1. Carbamoyl phosphate + L-Ornithine => L-Citrulline. Carbamoyl phosphate + L-Ornithine <=> Orthophosphate + L-Citrulline (R01398, EC 2.1.3.3). Catalysed by ornithine carbamoyltransferase: AES38_09720.
2. L-Citrulline + L-Aspartate => N-(L-Arginino)succinate. ATP + L-Citrulline + L-Aspartate <=> AMP + Diphosphate + N-(L-Arginino)succinate (R01954, EC 6.3.4.5). Catalysed by argininosuccinate synthase: AES38_09715.
3. N-(L-Arginino)succinate => L-Arginine + Fumarate. N-(L-Arginino)succinate <=> Fumarate + L-Arginine (R01086, EC 4.3.2.1). Catalysed by argininosuccinate lyase: AES38_09710.

Cysteine biosynthesis, serine => cysteine (module M00021, complete in this genome):
1. L-Serine => O-Acetyl-L-serine. L-Serine + Acetyl-CoA <=> O-Acetyl-L-serine + CoA (R00586, EC 2.3.1.30). Catalysed by serine O-acetyltransferase: AES38_02775.
2. O-Acetyl-L-serine + Hydrogen sulfide => L-Cysteine. O-Acetyl-L-serine + Hydrogen sulfide <=> L-Cysteine + Acetate (R00897, EC 2.5.1.47). Catalysed by cysteine synthase: AES38_02770.

Shikimate pathway, phosphoenolpyruvate + erythrose-4P => chorismate (module M00022, partly present):
1. Phosphoenolpyruvate + D-Erythrose 4-phosphate => 2-Dehydro-3-deoxy-D-arabino-heptonate 7-phosphate. Phosphoenolpyruvate + D-Erythrose 4-phosphate + H2O <=> 2-Dehydro-3-deoxy-D-arabino-heptonate 7-phosphate + Orthophosphate (R01826, EC 2.5.1.54). Catalysed by 3-deoxy-7-phosphoheptulonate synthase: AES38_09120.
2. 2-Dehydro-3-deoxy-D-arabino-heptonate 7-phosphate => 3-Dehydroquinate. 2-Dehydro-3-deoxy-D-arabino-heptonate 7-phosphate <=> 3-Dehydroquinate + Orthophosphate (R03083, EC 4.2.3.4). Catalysed by 3-dehydroquinate synthase: AES38_08705.
3. 3-Dehydroquinate => 3-Dehydroshikimate. 3-Dehydroquinate <=> 3-Dehydroshikimate + H2O (R03084, EC 4.2.1.10). Catalysed by 3-dehydroquinate dehydratase II: AES38_08695.
4. 3-Dehydroshikimate => Shikimate. Reaction R02413. No gene is listed for this step.
5. Shikimate => Shikimate 3-phosphate. ATP + Shikimate <=> ADP + Shikimate 3-phosphate (R02412, EC 2.7.1.71). Catalysed by shikimate kinase: AES38_08710.
6. Shikimate 3-phosphate => 5-O-(1-Carboxyvinyl)-3-phosphoshikimate. Phosphoenolpyruvate + Shikimate 3-phosphate <=> Orthophosphate + 5-O-(1-Carboxyvinyl)-3-phosphoshikimate (R03460, EC 2.5.1.19). Catalysed by 3-phosphoshikimate 1-carboxyvinyltransferase: AES38_06210.
7. 5-O-(1-Carboxyvinyl)-3-phosphoshikimate => Chorismate. 5-O-(1-Carboxyvinyl)-3-phosphoshikimate <=> Chorismate + Orthophosphate (R01714, EC 4.2.3.5). Catalysed by chorismate synthase: AES38_08715.

Tryptophan biosynthesis, chorismate => tryptophan (module M00023, partly present):
1. Chorismate => Anthranilate. Chorismate + Ammonia <=> Anthranilate + Pyruvate + H2O (R00985, EC 4.1.3.27). Catalysed by anthranilate synthase component I: AES38_08560. Alternatively: Chorismate + L-Glutamine <=> Anthranilate + Pyruvate + L-Glutamate (R00986, EC 4.1.3.27). Catalysed by anthranilate synthase component I: AES38_08560.
2. Anthranilate => N-(5-Phospho-D-ribosyl)anthranilate. N-(5-Phospho-D-ribosyl)anthranilate + Diphosphate <=> Anthranilate + 5-Phospho-alpha-D-ribose 1-diphosphate (R01073, EC 2.4.2.18). Catalysed by anthranilate phosphoribosyltransferase: AES38_08910.
3. N-(5-Phospho-D-ribosyl)anthranilate <=> 1-(2-Carboxyphenylamino)-1-deoxy-D-ribulose 5-phosphate (R03509, EC 5.3.1.24). Catalysed by phosphoribosyl isomerase A: AES38_09805.
4. 1-(2-Carboxyphenylamino)-1-deoxy-D-ribulose 5-phosphate => Indoleglycerol phosphate. 1-(2-Carboxyphenylamino)-1-deoxy-D-ribulose 5-phosphate <=> Indoleglycerol phosphate + CO2 + H2O (R03508, EC 4.1.1.48). Catalysed by indole-3-glycerol phosphate synthase: AES38_08545.
5. Indoleglycerol phosphate => L-Tryptophan. L-Serine + Indoleglycerol phosphate <=> L-Tryptophan + D-Glyceraldehyde 3-phosphate + H2O (R02722, EC 4.2.1.20). Catalysed by tryptophan synthase alpha chain: AES38_08535; tryptophan synthase beta chain: AES38_08540.

Phenylalanine biosynthesis, chorismate => phenylpyruvate => phenylalanine (module M00024, partly present):
1. Chorismate <=> Prephenate (R01715, EC 5.4.99.5). Catalysed by chorismate mutase: AES38_03020; chorismate mutase: AES38_00965.
2. Prephenate => Phenylpyruvate. Prephenate <=> Phenylpyruvate + H2O + CO2 (R01373, EC 4.2.1.51). Catalysed by prephenate dehydratase: AES38_02030.
3. Phenylpyruvate => L-Phenylalanine. L-Phenylalanine + 2-Oxoglutarate <=> Phenylpyruvate + L-Glutamate (R00694, EC 2.6.1.1, 2.6.1.9). Catalysed by aspartate aminotransferase: AES38_13530; histidinol-phosphate aminotransferase: AES38_07190, AES38_14365.

Tyrosine biosynthesis, chorismate => HPP => tyrosine (module M00025, partly present):
1. Chorismate => Prephenate. Reaction R01715 (AES38_03020, AES38_00965), as in step 1 of module M00024.
2. Prephenate => 3-(4-Hydroxyphenyl)pyruvate. Prephenate + NAD+ <=> 3-(4-Hydroxyphenyl)pyruvate + CO2 + NADH + H+ (R01728, EC 1.3.1.12). Catalysed by prephenate dehydrogenase: AES38_09605.
3. 3-(4-Hydroxyphenyl)pyruvate => L-Tyrosine. L-Tyrosine + 2-Oxoglutarate <=> 3-(4-Hydroxyphenyl)pyruvate + L-Glutamate (R00734, EC 2.6.1.1, 2.6.1.9). Catalysed by aspartate aminotransferase: AES38_13530; histidinol-phosphate aminotransferase: AES38_07190, AES38_14365.

Isoleucine biosynthesis, pyruvate => 2-oxobutanoate (module M00535, partly present):
1. Pyruvate => (R)-2-Methylmalate. Reaction R07399. No gene is listed for this step.
2. (R)-2-Methylmalate => 2-Methylmaleate. (R)-2-Methylmalate <=> 2-Methylmaleate + H2O (R03896, EC 4.2.1.35). Catalysed by 3-isopropylmalate/(R)-2-methylmalate dehydratase large subunit: AES38_06325; 3-isopropylmalate/(R)-2-methylmalate dehydratase small subunit: AES38_06330.
3. 2-Methylmaleate => D-erythro-3-Methylmalate. 2-Methylmaleate + H2O <=> D-erythro-3-Methylmalate (R03898, EC 4.2.1.35). Catalysed by 3-isopropylmalate/(R)-2-methylmalate dehydratase large subunit: AES38_06325; 3-isopropylmalate/(R)-2-methylmalate dehydratase small subunit: AES38_06330.
4. D-erythro-3-Methylmalate => 2-Oxobutanoate. 2-Oxobutanoate + CO2 + NADH + H+ <=> D-erythro-3-Methylmalate + NAD+ (R00994, EC 1.1.1.85). Catalysed by 3-isopropylmalate dehydrogenase: AES38_05090.

Further reactions:
L-Threonine => 2-Oxobutanoate. L-Threonine <=> 2-Oxobutanoate + Ammonia (R00996, EC 4.3.1.19). Catalysed by threonine dehydratase: AES38_10940.
L-Methionine => S-Adenosyl-L-methionine. Orthophosphate + Diphosphate + S-Adenosyl-L-methionine <=> ATP + L-Methionine + H2O (R00177, EC 2.5.1.6). Catalysed by S-adenosylmethionine synthetase: AES38_08610.
L-Arginine => L-Ornithine + Urea. L-Arginine + H2O <=> L-Ornithine + Urea (R00551, EC 3.5.3.1). Catalysed by arginase: AES38_05255, AES38_15215.
O-Phospho-L-homoserine => L-Threonine. O-Phospho-L-homoserine + H2O <=> L-Threonine + Orthophosphate (R01466, EC 4.2.3.1). Catalysed by threonine synthase: AES38_05360.
L-Arogenate => L-Phenylalanine. L-Arogenate <=> L-Phenylalanine + H2O + CO2 (R00691, EC 4.2.1.51). Catalysed by prephenate dehydratase: AES38_02030.
L-Serine + L-Homocysteine => L-Cystathionine. L-Serine + L-Homocysteine <=> L-Cystathionine + H2O (R01290, EC 4.2.1.22). Catalysed by cystathionine beta-synthase: AES38_03910.
D-Ribose 5-phosphate => 5-Phospho-alpha-D-ribose 1-diphosphate. ATP + D-Ribose 5-phosphate <=> AMP + 5-Phospho-alpha-D-ribose 1-diphosphate (R01049, EC 2.7.6.1). Catalysed by ribose-phosphate pyrophosphokinase: AES38_11100.
L-Aspartate 4-semialdehyde => L-2,4-Diaminobutanoate. L-Glutamate + L-Aspartate 4-semialdehyde <=> 2-Oxoglutarate + L-2,4-Diaminobutanoate (R06977, EC 2.6.1.76). Catalysed by diaminobutyrate-2-oxoglutarate transaminase: AES38_13935.
Pyruvate => Oxaloacetate. ATP + Pyruvate + HCO3- <=> ADP + Orthophosphate + Oxaloacetate (R00344, EC 6.4.1.1). Catalysed by pyruvate carboxylase: AES38_09150.
3-Methyl-2-oxobutanoic acid => alpha-Isopropylmalate. alpha-Isopropylmalate + CoA <=> Acetyl-CoA + 3-Methyl-2-oxobutanoic acid + H2O (R01213, EC 2.3.3.13). Catalysed by 2-isopropylmalate synthase: AES38_07510.
alpha-Isopropylmalate => (2R,3S)-3-Isopropylmalate. (2R,3S)-3-Isopropylmalate <=> alpha-Isopropylmalate (R10170, EC 4.2.1.33). Catalysed by 3-isopropylmalate/(R)-2-methylmalate dehydratase large subunit: AES38_06325; 3-isopropylmalate/(R)-2-methylmalate dehydratase small subunit: AES38_06330.
(2R,3S)-3-Isopropylmalate => 4-Methyl-2-oxopentanoate. (2R,3S)-3-Isopropylmalate + NAD+ <=> 4-Methyl-2-oxopentanoate + CO2 + NADH + H+ (R10052, EC 1.1.1.85). Catalysed by 3-isopropylmalate dehydrogenase: AES38_05090.
L-Aspartate <=> Oxaloacetate. L-Aspartate + 2-Oxoglutarate <=> Oxaloacetate + L-Glutamate (R00355, EC 2.6.1.1). Catalysed by aspartate aminotransferase: AES38_13530.
L-Glutamate => L-Glutamine. ATP + L-Glutamate + Ammonia <=> ADP + Orthophosphate + L-Glutamine (R00253, EC 6.3.1.2). Catalysed by glutamine synthetase: AES38_07870, AES38_07880.
L-Glutamine => L-Glutamate. 2 L-Glutamate + NADP+ <=> L-Glutamine + 2-Oxoglutarate + NADPH + H+ (R00114, EC 1.4.1.13). Catalysed by glutamate synthase (NADPH) large chain: AES38_08525; glutamate synthase (NADPH) small chain: gltD (AES38_08520).
L-Threonine <=> Glycine. L-Threonine <=> Glycine + Acetaldehyde (R00751, EC 4.1.2.48). Catalysed by threonine aldolase: AES38_01480.
Glycine <=> L-Serine. 5,10-Methylenetetrahydrofolate + Glycine + H2O <=> Tetrahydrofolate + L-Serine (R00945, EC 2.1.2.1). Catalysed by glycine hydroxymethyltransferase: AES38_12170.
L-Serine => Pyruvate. L-Serine <=> Pyruvate + Ammonia (R00220, EC 4.3.1.17, 4.3.1.19). Catalysed by L-serine dehydratase: AES38_11650; threonine dehydratase: AES38_10940.
(S)-1-Pyrroline-5-carboxylate => L-Proline. L-Proline + NAD+ <=> (S)-1-Pyrroline-5-carboxylate + NADH + H+ (R01248, EC 1.5.1.2). Catalysed by pyrroline-5-carboxylate reductase: AES38_02190.
O-Phospho-L-serine => L-Cysteine. O-Phospho-L-serine + Hydrogen sulfide <=> L-Cysteine + Orthophosphate (R07274, EC 2.5.1.47). Catalysed by cysteine synthase: AES38_02770.
L-Histidinol => L-Histidine. L-Histidinol + 2 NAD+ + H2O <=> L-Histidine + 2 NADH + 2 H+ (R01158, EC 1.1.1.23). Catalysed by histidinol dehydrogenase: AES38_08990.
L-Leucine <=> 4-Methyl-2-oxopentanoate. L-Leucine + 2-Oxoglutarate <=> 4-Methyl-2-oxopentanoate + L-Glutamate (R01090, EC 2.6.1.42). Catalysed by branched-chain amino acid aminotransferase: AES38_05095.

Modules complete in this genome:
Valine/isoleucine biosynthesis, pyruvate => valine / 2-oxobutanoate => isoleucine (M00019)
Serine biosynthesis, glycerate-3P => serine (M00020)
Cysteine biosynthesis, serine => cysteine (M00021)
Histidine biosynthesis, PRPP => histidine (M00026)
Ornithine biosynthesis, glutamate => ornithine (M00028)
Formaldehyde assimilation, ribulose monophosphate pathway (M00345)
Citrate cycle, first carbon oxidation, oxaloacetate => 2-oxoglutarate (M00010)
Glycolysis, core module involving three-carbon compounds (M00002)
PRPP biosynthesis, ribose-5P => PRPP (M00005)
Pentose phosphate pathway, non-oxidative phase, fructose-6P => ribose-5P (M00007)
Proline biosynthesis, glutamate => proline (M00015)
Lysine biosynthesis, succinyl-DAP pathway, aspartate => lysine (M00016)
Methionine biosynthesis, aspartate => homoserine => methionine (M00017)
Threonine biosynthesis, aspartate => homoserine => threonine (M00018)
Isoleucine biosynthesis, threonine => 2-oxobutanoate => isoleucine (M00570)
Leucine biosynthesis, 2-oxoisovalerate => 2-oxoisocaproate (M00432)
Arginine biosynthesis, ornithine => arginine (M00844)
